SRR9274896.asm1 (Gibbons-Lab/2021_microbiome_course_data): Pyrimidine metabolism
Organism: an organism or community that the file does not name
20 reactions and 6 genes.
The model file names no subsystems; reactions are grouped by the subsystem or pathway that their identifiers have in BiGG, VMH, KEGG or MetaCyc, so a group may be only a fragment of its pathway.

reaction | equation | compartment | EC | gene rule | PMID
DATP:cytidine 5'-phosphotransferase | Cytidine + DATP => CMP + DADP + H+ | cytosol | 2.7.1.48 | k141_899_5 | -
DATP:uridine 5'-phosphotransferase | DATP + Uridine => DADP + H+ + UMP | cytosol | 2.7.1.48 | k141_899_5 | -
DCMP deaminase | DCMP + H2O + H+ => DUMP + Ammonium | cytosol | 3.5.4.12 | k141_472_4 | -
DGTP:cytidine 5'-phosphotransferase | Cytidine + DGTP => CMP + DGDP + H+ | cytosol | 2.7.1.48 | k141_899_5 | -
DGTP:uridine 5'-phosphotransferase | DGTP + Uridine => DGDP + H+ + UMP | cytosol | 2.7.1.48 | k141_899_5 | -
Dihydropyrimidinase | 5,6-dihydrouracil + H2O => N-Carbamoyl-beta-alanine + H+ | cytosol | 3.5.2.2 | k141_563_4 | -
Beta-ureidopropionase | N-Carbamoyl-beta-alanine + H2O + 2 H+ => Beta-Alanine + CO2 + Ammonium | cytosol | 3.5.1.6 | - | -
DTTP:cytidine 5'-phosphotransferase | Cytidine + DTTP => CMP + DTDP + H+ | cytosol | 2.7.1.48 | k141_899_5 | -
DTTP:uridine 5'-phosphotransferase | DTTP + Uridine => DTDP + H+ + UMP | cytosol | 2.7.1.48 | k141_899_5 | -
RNTR3_2 | CTP + Reduced FMN => DCTP + FMN C17H19N4O9P + H2O | cytosol | - | k141_956_53 | -
DCTP:cytidine 5'-phosphotransferase | Cytidine + DCTP => CMP + DCDP + H+ | cytosol | 2.7.1.48 | k141_899_5 | -
DCTP:uridine 5'-phosphotransferase | DCTP + Uridine => DCDP + H+ + UMP | cytosol | 2.7.1.48 | k141_899_5 | -
RNTR4_2 | Reduced FMN + UTP => DUTP + FMN C17H19N4O9P + H2O | cytosol | - | k141_956_53 | -
DUTP:cytidine 5'-phosphotransferase | Cytidine + DUTP <=> CMP + DUDP + H+ | cytosol | 2.7.1.48 | k141_899_5 | -
DUTP:uridine 5'-phosphotransferase | DUTP + Uridine => DUDP + H+ + UMP | cytosol | 2.7.1.48 | k141_899_5 | -
UTP:cytidine 5'-phosphotransferase | Cytidine + UTP => CMP + H+ + UDP | cytosol | 2.7.1.48 | k141_899_5 | -
UTP:uridine 5'-phosphotransferase | Uridine + UTP => H+ + UDP + UMP | cytosol | 2.7.1.48 | k141_899_5 | -
ITP:cytidine 5'-phosphotransferase | Cytidine + ITP => CMP + H+ + IDP | cytosol | 2.7.1.48 | k141_598_2 or k141_899_5 | -
Pyruvate kinase(5) | H+ + IDP + Phosphoenolpyruvate => ITP + Pyruvate | cytosol | 2.7.1.40 | k141_610_1 | -
Uridine kinase (ITP:Uridine) | ITP + Uridine => H+ + IDP + UMP | cytosol | 2.7.1.48 | k141_598_2 or k141_899_5 | -